One subsystem of Path2Models BMID000000142148, a genome-scale metabolic model of Shewanella putrefaciens (strain 200): 29 reactions and 30 genes.
The model assigns no subsystems; reactions are grouped by the KEGG pathway of their KEGG reaction, so a group may be only a fragment of its pathway. Arrows are two-way because the pipeline did not curate directions.

1. ATP:L-aspartate 4-phosphotransferase, EC 2.7.2.4
   ATP + L-aspartate(1-) ⇌ 4-phosphonato-L-aspartic acid(2-) + ADP  (intracellular)
   Genes: Sput200_0548 or Sput200_0612 or Sput200_2872 or Sput200_2882
   KEGG R00480

2. L-Aspartate-4-semialdehyde:NADP+ oxidoreductase (phosphorylating), EC 1.2.1.11
   H(+) + 4-phosphonato-L-aspartic acid(2-) + NADPH ⇌ L-aspartate 4-semialdehyde + NADP(+) + phosphate  (intracellular)
   Genes: Sput200_2466
   KEGG R02291

3. L-Homoserine:NAD+ oxidoreductase, EC 1.1.1.3
   H(+) + NADH(2-) + L-aspartate 4-semialdehyde ⇌ L-homoserine zwitterion + NAD(+)  (intracellular)
   Genes: Sput200_0548 or Sput200_2872
   KEGG R01773

4. ATP:L-homoserine O-phosphotransferase, EC 2.7.1.39
   H(+) + O-phosphonato-L-homoserine(2-) + ADP ⇌ ATP + L-homoserine zwitterion  (intracellular)
   Genes: Sput200_2871
   KEGG R01771

5. L-homoserine:NADP+ oxidoreductase, EC 1.1.1.3
   H(+) + L-aspartate 4-semialdehyde + NADPH ⇌ L-homoserine zwitterion + NADP(+)  (intracellular)
   Genes: Sput200_0548 or Sput200_2872
   KEGG R01775

6. 3-Phospho-D-glycerate:NAD+ 2-oxidoreductase, EC 1.1.1.95
   H(+) + NADH(2-) + 3-phospho-hydroxypyruvate ⇌ 3-phospho-D-glycerate + NAD(+)  (intracellular)
   Genes: Sput200_3249
   KEGG R01513

7. 2-Phospho-D-glycerate 2,3-phosphomutase, EC 5.4.2.1, 5.4.2.4
   3-phospho-D-glycerate ⇌ 2-phospho-D-glycerate  (intracellular)
   Genes: Sput200_3069 or Sput200_4222
   KEGG R01518

8. ATP:(R)-glycerate 3-phosphotransferase, EC 2.7.1.31
   H(+) + 3-phospho-D-glycerate + ADP ⇌ D-glycerate + ATP  (intracellular)
   Genes: Sput200_1480
   KEGG R01514

9. L-threonine:NAD+ oxidoreductase, EC 1.1.1.103
   2 H(+) + NADH(2-) + L-2-amino-3-oxobutanoate ⇌ L-threonine zwitterion + NAD(+)  (intracellular)
   Genes: Sput200_0049
   KEGG R01465

10. dihydrolipoylprotein:NAD+ oxidoreductase, EC 1.8.1.4
   H(+) + NADH(2-) + lipoylprotein ⇌ dihydrolipoylprotein + NAD(+)  (intracellular)
   Genes: Sput200_3553
   KEGG R03815

11. S-aminomethyldihydrolipoylprotein:(6S)-tetrahydrofolate aminomethyltransferase (ammonia-forming), EC 2.1.2.10
   NH4(+) + dihydrolipoylprotein + (6R)-5,10-methylenetetrahydrofolate ⇌ (6S)-5,6,7,8-tetrahydrofolate + S(8)-aminomethyldihydrolipoylprotein  (intracellular)
   Genes: Sput200_3345 or Sput200_2918
   KEGG R04125

12. glycine:lipoylprotein oxidoreductase (decarboxylating and acceptor-aminomethylating), EC 1.4.4.2
   CO(2) + S(8)-aminomethyldihydrolipoylprotein ⇌ glycine + lipoylprotein  (intracellular)
   Genes: Sput200_3343
   KEGG R03425

13. L-Serine:glyoxylate aminotransferase, EC 2.6.1.45
   L-serine + glyoxylate ⇌ glycine + 3-hydroxypyruvate  (intracellular)
   Genes: Sput200_3623 or Sput200_2918
   KEGG R00588

14. L-Allothreonine acetaldehyde-lyase, EC 4.1.2.48, 4.1.2.49, 4.1.2.5
   glycine + acetaldehyde ⇌ L-allothreonine zwitterion  (intracellular)
   Genes: Sput200_2810
   KEGG R06171

15. 5,10-Methylenetetrahydrofolate:glycine hydroxymethyltransferase, EC 2.1.2.1
   (6R)-5,10-methylenetetrahydrofolate + H2O + glycine ⇌ L-serine + (6S)-5,6,7,8-tetrahydrofolate  (intracellular)
   Genes: Sput200_2918 or Sput200_3345
   KEGG R00945

16. L-Serine:pyruvate aminotransferase, EC 2.6.1.51
   pyruvate + L-serine ⇌ L-alanine zwitterion + 3-hydroxypyruvate  (intracellular)
   Genes: Sput200_3623
   KEGG R00585

17. O-phospho-L-serine phosphohydrolase, EC 3.1.3.2, 3.1.3.26, 3.1.3.3, 3.1.3.8
   H2O + O-phospho-L-serine ⇌ L-serine + phosphate  (intracellular)
   Genes: Sput200_2960
   KEGG R00582

18. L-serine ammonia-lyase, EC 4.2.1.13, 4.3.1.15, 4.3.1.17, 4.3.1.19
   NH4(+) + pyruvate ⇌ L-serine  (intracellular)
   Genes: Sput200_1839 or Sput200_3624
   KEGG R00220

19. CDP-diacylglycerol:L-serine 3-phosphatidyltransferase, EC 2.7.8.8
   H(+) + CMP + 3-sn-phosphatidyl-L-serine ⇌ a CDP-diacylglycerol + L-serine  (intracellular)
   Genes: Sput200_1025 or Sput200_1979
   KEGG R01800

20. L-serine hydro-lyase [adding 1-C-(indol-3-yl)glycerol 3-phosphate; L-tryptophan and glyceraldehyde-3-phosphate-forming], EC 4.2.1.20
   H2O + D-glyceraldehyde 3-phosphate + L-tryptophan zwitterion ⇌ L-serine + (1S,2R)-1-C-(indol-3-yl)glycerol 3-phosphate(2-)  (intracellular)
   Genes: Sput200_2435 or Sput200_2436
   KEGG R02722

21. L-threonine acetaldehyde-lyase (glycine-forming), EC 4.1.2.48, 4.1.2.5
   glycine + acetaldehyde ⇌ L-threonine zwitterion  (intracellular)
   Genes: Sput200_2810
   KEGG R00751

22. L-threonine ammonia-lyase (2-oxobutanoate-forming), EC 4.3.1.19
   NH4(+) + 2-oxobutanoate ⇌ L-threonine zwitterion  (intracellular)
   Genes: Sput200_3624
   KEGG R00996

23. O-phospho-L-homoserine phosphate-lyase (adding water;L-threonine-forming), EC 4.2.3.1, 4.2.99.2
   O-phosphonato-L-homoserine(2-) + H2O ⇌ L-threonine zwitterion + phosphate  (intracellular)
   Genes: Sput200_2870
   KEGG R01466

24. Acetyl-CoA:glycine C-acetyltransferase, EC 2.3.1.29, 2.3.1.37
   H(+) + CoA + L-2-amino-3-oxobutanoate ⇌ acetyl-CoA(4-) + glycine  (intracellular)
   Genes: Sput200_0050
   KEGG R00371

25. Glycine:2-oxoglutarate aminotransferase, EC 2.6.1.4, 2.6.1.44
   2-oxoglutarate + glycine ⇌ glyoxylate + L-glutamate  (intracellular)
   Genes: Sput200_3623
   KEGG R00372

26. 3-Phosphoserine:2-oxoglutarate aminotransferase, EC 2.6.1.52
   2-oxoglutarate + O-phospho-L-serine ⇌ 3-phospho-hydroxypyruvate + L-glutamate  (intracellular)
   Genes: Sput200_1941
   KEGG R04173

27. Glycine:ferricytochrome-c oxidoreductase (deaminating), EC 1.4.2.1
   H2O + 2 ferricytochrome c + glycine ⇌ 2 H(+) + NH4(+) + 2 ferrocytochrome c + glyoxylate  (intracellular)
   Genes: Sput200_3623
   KEGG R00364

28. glycine:oxygen oxidoreductase (deaminating), EC 1.4.3.19, 1.4.3.3
   H2O + glycine + dioxygen ⇌ NH4(+) + hydrogen peroxide + glyoxylate  (intracellular)
   Genes: Sput200_3623
   KEGG R00366

29. Trimethylaminoacetate:L-homosysteine S-methyltransferase, EC 2.1.1.5
   homocysteine zwitterion + betaine ⇌ N,N-dimethylglycine zwitterion + L-methionine zwitterion  (intracellular)
   Genes: Sput200_2900 or Sput200_3070 or Sput200_3306
   KEGG R02821

Subsystem: Glycine, serine and threonine metabolism